AGORA2 Salmonella enterica subsp enterica serovar Agona str SH10GFN094: Cholesterol metabolism
Organism: Salmonella enterica subsp enterica serovar Agona str SH10GFN094
5 reactions and 6 genes.

1. Dimethylallyltranstransferase, EC 2.5.1.1
   Dimethylallyl diphosphate + Isopentenyl diphosphate => Geranyl diphosphate + Diphosphate  (cytosol)
   Genes: unknown gene and (WP_000348074.1 or F515_RS32985) and unknown gene and (WP_001047354.1 or F515_RS45615)

2. Geranyltranstransferase, EC 2.5.1.10
   Geranyl diphosphate + Isopentenyl diphosphate => Farnesyl diphosphate + Diphosphate  (cytosol)
   Genes: (unknown gene and (WP_000348074.1 or F515_RS32985) and unknown gene and (WP_001047354.1 or F515_RS45615)) or (WP_000348074.1 or F515_RS32985)

3. Farnesyltranstransferase, EC 2.5.1.29
   Farnesyl diphosphate + Isopentenyl diphosphate => 2-trans,6-trans,10-trans-geranylgeranyl diphosphate(3-) + Diphosphate  (cytosol)
   Genes: F515_RS45615 or WP_001047354.1

4. Farnesyltranstransferase (Trans, Trans, Cis-Geranylgeranyl Diphosphate-Generating), EC 2.5.1.-
   Farnesyl diphosphate + Isopentenyl diphosphate => Diphosphate + trans,trans,cis-Geranylgeranyl diphosphate  (cytosol)
   Genes: F515_RS31430

5. Squalene epoxidase (nad[c])
   H+ + NADH + O2 + squalene => (S)-2,3-epoxysqualene + H2O + NAD+  (cytosol)
   Genes: WP_000826828.1